One subsystem of 158879.11 (emmamglass/PATHGENN), a genome-scale metabolic model of Staphylococcus aureus subsp. aureus N315: 3 reactions and 4 genes.
The model file names no subsystems; reactions are grouped by the subsystem or pathway that their identifiers have in BiGG, VMH, KEGG or MetaCyc, so a group may be only a fragment of its pathway.
Gene identifiers with a prefix, such as sau:SA1561, appear to be sequence matches in KEGG and can belong to other species.

1. UDP-N-acetylmuramate:L-alanine ligase (ADP-forming), EC 6.3.2.8
   UDP-MurNAc + ATP + L-Alanine → UDP-N-acetylmuramoyl-L-alanine + ADP + Phosphate + H+  (cytosol)
   Genes: sau:SA1561 or metz:METMT2_0819

2. UDP-N-acetylmuramoyl-L-alanine:D-glutamate ligase(ADP-forming), EC 6.3.2.9
   UDP-N-acetylmuramoyl-L-alanine + ATP + D-Glutamate → UDP-N-acetylmuramoyl-L-alanyl-D-glutamate + ADP + Phosphate + H+  (cytosol)
   Genes: sau:SA1026

3. Glutamate Racemase, EC 5.1.1.3
   L-Glutamate ⇌ D-Glutamate  (cytosol)
   Genes: sau:SA0997

Genes: sau:SA1561, metz:METMT2_0819, sau:SA0997, sau:SA1026

Subsystem: D-Glutamine and D-glutamate metabolism